palmitate biosynthesis II (type II fatty acid synthase) in an organism or community that the file does not name
Subsystem of ER (cumbof/muODE), a genome-scale metabolic model of an organism or community that the file does not name. It holds 81 reactions and 6 genes.

reaction | equation | compartment | EC | gene rule | PMID
rxn05324_c0: Dodecanoyl-[acyl-carrier protein]:malonyl-CoA C-acyltransferase(decarboxylating, oxoacyl- and enoyl-reducing) | H+ + NADH + (2E)-Dodecenoyl-[acp] => NAD + Dodecanoyl-ACP | cytosol | 1.3.1.9 | CP001107_1_2789 | -
rxn05345_c0: dodecanoyl-[acyl-carrier-protein]:malonyl-[acyl-carrier-protein] C-acyltransferase (decarboxylating) | H+ + Dodecanoyl-ACP + Malonyl-acyl-carrierprotein- => CO2 + 3-oxotetradecanoyl-acp + ACP | cytosol | 2.3.1.179, 2.3.1.41 | CP001107_1_2783 or CP001107_1_2786 or CP001107_1_2787 | -
rxn05342_c0: (3R)-3-Hydroxytetradecanoyl-[acyl-carrier-protein]:NADP+ oxidoreductase | NADP + HMA <=> H+ + NADPH + 3-oxotetradecanoyl-acp | cytosol | 1.1.1.100 | CP001107_1_2787 | -
rxn06556_c0: Dodecanoyl-[acyl-carrier-protein] hydrolase | H2O + Dodecanoyl-ACP => H+ + ACP + ddca | cytosol | 3.1.2.21 | CP001107_1_2631 or CP001107_1_528 | -
rxn05329_c0: (3R)-3-Hydroxybutanoyl-[acyl-carrier-protein] hydro-lyase | (R)-3-Hydroxybutanoyl-[acyl-carrier protein] => H2O + But-2-enoyl-[acyl-carrier protein] | cytosol | 4.2.1.59 | - | -
rxn05322_c0: Butyryl-[acyl-carrier protein]:malonyl-CoA C-acyltransferase(decarboxylating, oxoacyl- and enoyl-reducing) | H+ + NADH + But-2-enoyl-[acyl-carrier protein] => NAD + Butyryl-ACP | cytosol | 1.3.1.9 | CP001107_1_2789 | -
rxn05346_c0: butyryl-[acyl-carrier protein]:malonyl-[acyl-carrier-protein] C-acyltransferase (decarboxylating) | H+ + Butyryl-ACP + Malonyl-acyl-carrierprotein- => CO2 + 3-Oxohexanoyl-[acp] + ACP | cytosol | 2.3.1.179, 2.3.1.41 | CP001107_1_2783 or CP001107_1_2786 or CP001107_1_2787 | -
rxn05337_c0: (3R)-3-Hydroxyhexanoyl-[acyl-carrier-protein]:NADP+ oxidoreductase | NADP + D-3-Hydroxyhexanoyl-[acp] <=> H+ + NADPH + 3-Oxohexanoyl-[acp] | cytosol | 1.1.1.100 | CP001107_1_2787 | -
rxn07981_c0: 3-hydroxyacyl-[acyl-carrier-protein] dehydratase (n-C4:0) | (R)-3-Hydroxyacyl-[acyl-carrier protein] <=> H2O + But-2-enoyl-[acyl-carrier protein] | cytosol | 4.2.1.59 | - | -
rxn05330_c0: (3R)-3-Hydroxybutanoyl-[acyl-carrier-protein] hydro-lyase | D-3-Hydroxyhexanoyl-[acp] <=> H2O + (2E)-Hexenoyl-[acp] | cytosol | 2.3.1.85, 2.3.1.86 | CP001107_1_2787 | -
rxn05326_c0: Hexanoyl-[acyl-carrier protein]:malonyl-CoA C-acyltransferase(decarboxylating, oxoacyl- and enoyl-reducing) | H+ + NADH + (2E)-Hexenoyl-[acp] => NAD + Hexanoyl-ACP | cytosol | 1.3.1.9 | CP001107_1_2789 | -
rxn05350_c0: hexanoyl-[acyl-carrier protein]:malonyl-[acyl-carrier-protein] C-acyltransferase (decarboxylating) | H+ + Hexanoyl-ACP + Malonyl-acyl-carrierprotein- => CO2 + 3-oxooctanoyl-acp + ACP | cytosol | 2.3.1.179, 2.3.1.41 | CP001107_1_2783 or CP001107_1_2786 or CP001107_1_2787 | -
rxn05341_c0: (3R)-3-Hydroxyoctanoyl-[acyl-carrier-protein]:NADP+ oxidoreductase | NADP + (R)-3-Hydroxyoctanoyl-[acyl-carrier protein] <=> H+ + NADPH + 3-oxooctanoyl-acp | cytosol | 1.1.1.100 | CP001107_1_2787 | -
rxn05332_c0: (3R)-3-Hydroxypalmitoyl-[acyl-carrier-protein] hydro-lyase | R-3-hydroxypalmitoyl-acyl-carrierprotein- <=> H2O + (2E)-Hexadecenoyl-[acp] | cytosol | 2.3.1.85, 2.3.1.86 | CP001107_1_2787 | -
rxn05328_c0: Hexadecanoyl-[acyl-carrier protein]:malonyl-CoA C-acyltransferase(decarboxylating, oxoacyl- and enoyl-reducing) | H+ + NADH + (2E)-Hexadecenoyl-[acp] => NAD + hexadecanoyl-acp | cytosol | 1.3.1.9 | CP001107_1_2789 | -
rxn08392_c0: trans hexadecenoyl-[acp] reductase | H+ + NADH + (2E)-Hexadecenoyl-[acp] => NAD + Palmitoyl-ACP | cytosol | 1.3.1.9 | CP001107_1_2789 | -
rxn08001_c0: 3-oxoacyl-[acyl-carrier-protein] synthase (n-C18:0) | H+ + Malonyl-acyl-carrierprotein- + Palmitoyl-ACP => CO2 + ACP + 3-Oxooctadecanoyl-[acyl-carrier protein] | cytosol | 2.3.1.179, 2.3.1.41 | CP001107_1_2786 | -
rxn07992_c0: 3-oxoacyl-[acyl-carrier-protein] reductase (n-C18:0) | H+ + NADPH + 3-Oxooctadecanoyl-[acyl-carrier protein] <=> NADP + R-3-Hydroxyoctadecanoyl-acyl-carrierprotein- | cytosol | 1.1.1.100 | CP001107_1_2787 | -
rxn07979_c0: 3-hydroxyacyl-[acyl-carrier-protein] dehydratase (n-C18:0) | R-3-Hydroxyoctadecanoyl-acyl-carrierprotein- => H2O + trans-octadec-2-enoyl-[acyl-carrier protein] | cytosol | 4.2.1.59 | - | -
rxn05334_c0: (3R)-3-Hydroxybutanoyl-[acyl-carrier-protein] hydro-lyase | (R)-3-Hydroxyoctanoyl-[acyl-carrier protein] => H2O + (2E)-Octenoyl-[acp] | cytosol | 2.3.1.85, 2.3.1.86 | CP001107_1_2787 | -
rxn05325_c0: Octanoyl-[acyl-carrier protein]:malonyl-CoA C-acyltransferase(decarboxylating, oxoacyl- and enoyl-reducing) | H+ + NADH + (2E)-Octenoyl-[acp] => NAD + Octanoyl-ACP | cytosol | 1.3.1.9 | CP001107_1_2789 | -
rxn05343_c0: Octanoyl-[acyl-carrier protein]:malonyl-[acyl-carrier-protein] C-acyltransferase (decarboxylating) | H+ + Octanoyl-ACP + Malonyl-acyl-carrierprotein- => CO2 + 3-oxodecanoyl-acp + ACP | cytosol | 2.3.1.179, 2.3.1.41 | CP001107_1_2783 or CP001107_1_2786 or CP001107_1_2787 | -
rxn05338_c0: (3R)-3-Hydroxydecanoyl-[acyl-carrier-protein]:NADP+ oxidoreductase | H+ + NADPH + 3-oxodecanoyl-acp => NADP + (R)-3-Hydroxydecanoyl-[acyl-carrier protein] | cytosol | 1.1.1.100 | CP001107_1_2787 | -
rxn05333_c0: (3R)-3-Hydroxybutanoyl-[acyl-carrier-protein] hydro-lyase | (R)-3-Hydroxydecanoyl-[acyl-carrier protein] <=> H2O + (2E)-Decenoyl-[acp] | cytosol | 2.3.1.85, 2.3.1.86 | CP001107_1_2787 | -
rxn05327_c0: Decanoyl-[acyl-carrier protein]:malonyl-CoA C-acyltransferase(decarboxylating, oxoacyl- and enoyl-reducing) | H+ + NADH + (2E)-Decenoyl-[acp] => NAD + Decanoyl-ACP | cytosol | 1.3.1.9 | CP001107_1_2789 | -
rxn05348_c0: Decanoyl-[acyl-carrier protein]:malonyl-[acyl-carrier-protein] C-acyltransferase (decarboxylating) | H+ + Decanoyl-ACP + Malonyl-acyl-carrierprotein- => CO2 + 3-oxododecanoyl-acp + ACP | cytosol | 2.3.1.179, 2.3.1.41 | CP001107_1_2783 or CP001107_1_2786 or CP001107_1_2787 | -
rxn05340_c0: (3R)-3-Hydroxydodecanoyl-[acyl-carrier-protein]:NADP+ oxidoreductase | NADP + D-3-Hydroxydodecanoyl-[acp] <=> H+ + NADPH + 3-oxododecanoyl-acp | cytosol | 1.1.1.100 | CP001107_1_2787 | -
rxn08433_c0: fatty-acyl-ACP hydrolase | H2O + Decanoyl-ACP => H+ + ACP + Decanoate | cytosol | 3.1.2.14 | - | -
rxn08438_c0: fatty-acyl-ACP hydrolase | H2O + Octanoyl-ACP => H+ + ACP + octanoate | cytosol | 3.1.2.14 | - | -
rxn05335_c0: (3R)-3-Hydroxypalmitoyl-[acyl-carrier-protein] hydro-lyase | HMA <=> H2O + (2E)-Tetradecenoyl-[acp] | cytosol | 2.3.1.85, 2.3.1.86 | CP001107_1_2787 | -
rxn05323_c0: Tetradecanoyl-[acyl-carrier protein]:malonyl-CoA C-acyltransferase(decarboxylating, oxoacyl- and enoyl-reducing) | H+ + NADH + (2E)-Tetradecenoyl-[acp] => NAD + Myristoyl-ACP | cytosol | 1.3.1.9 | CP001107_1_2789 | -
rxn05344_c0: Tetradecanoyl-[acyl-carrier protein]:malonyl-[acyl-carrier-protein] C-acyltransferase (decarboxylating) | H+ + Myristoyl-ACP + Malonyl-acyl-carrierprotein- => CO2 + 3-oxohexadecanoyl-acp + ACP | cytosol | 2.3.1.179, 2.3.1.41 | CP001107_1_2783 or CP001107_1_2786 or CP001107_1_2787 | -
rxn05336_c0: (3R)-3-Hydroxypalmitoyl-[acyl-carrier-protein]:NADP+ oxidoreductase | NADP + R-3-hydroxypalmitoyl-acyl-carrierprotein- <=> H+ + NADPH + 3-oxohexadecanoyl-acp | cytosol | 1.1.1.100 | CP001107_1_2787 | -
rxn08434_c0: fatty-acyl-ACP hydrolase | H2O + Myristoyl-ACP => H+ + ACP + Myristic acid | cytosol | 3.1.2.14 | - | -
rxn05339_c0: (3R)-3-Hydroxybutanoyl-[acyl-carrier protein]:NADP+ oxidoreductase | NADP + (R)-3-Hydroxybutanoyl-[acyl-carrier protein] <=> H+ + NADPH + Acetoacetyl-ACP | cytosol | 1.1.1.100 | CP001107_1_2787 | -
rxn05347_c0: Acyl-[acyl-carrier-protein]:malonyl-[acyl-carrier-protein] C-acyltransferase (decarboxylating) | H+ + Malonyl-acyl-carrierprotein- + Acetyl-ACP => CO2 + Acetoacetyl-ACP + ACP | cytosol | 2.3.1.179, 2.3.1.41 | CP001107_1_2783 or CP001107_1_2786 or CP001107_1_2787 | -
rxn05360_c0: 4-methyl-3-oxo-hexanoyl-ACP:NADP+ oxidoreductase | H+ + NADPH + 4-methyl-3-oxo-hexanoyl-ACP <=> NADP + 4-methyl-3-hydroxy-hexanoyl-ACP | cytosol | 1.1.1.100 | CP001107_1_2787 | -
rxn05364_c0: 6-methyl-3-oxo-octanoyl-ACP:NADP+ oxidoreductase | H+ + NADPH + 6-methyl-3-oxo-octanoyl-ACP <=> NADP + 6-methyl-3-hydroxy-octanoyl-ACP | cytosol | 1.1.1.100 | CP001107_1_2787 | -
rxn05368_c0: 8-methyl-3-oxo-decanoyl-ACP:NADP+ oxidoreductase | H+ + NADPH + 8-methyl-3-oxo-decanoyl-ACP <=> NADP + 8-methyl-3-hydroxy-decanoyl-ACP | cytosol | 1.1.1.100 | CP001107_1_2787 | -
rxn05372_c0: 10-methyl-3-oxo-dodecanoyl-ACP:NADP+ oxidoreductase | H+ + NADPH + 10-methyl-3-oxo-dodecanoyl-ACP <=> NADP + 10-methyl-3-hydroxy-dodecanoyl-ACP | cytosol | 1.1.1.100 | CP001107_1_2787 | -
rxn05376_c0: 12-methyl-3-oxo-tetra-decanoyl-ACP:NADP+ oxidoreductase | H+ + NADPH + 12-methyl-3-oxo-tetra-decanoyl-ACP <=> NADP + 12-methyl-3-hydroxy-tetra-decanoyl-ACP | cytosol | 1.1.1.100 | CP001107_1_2787 | -
rxn05380_c0: 14-methyl-3-oxo-hexa-decanoyl-ACP:NADP+ oxidoreductase | H+ + NADPH + 14-methyl-3-oxo-hexa-decanoyl-ACP <=> NADP + 14-methyl-3-hydroxy-hexa-decanoyl-ACP | cytosol | 1.1.1.100 | CP001107_1_2787 | -
rxn05385_c0: 5-methyl-3-oxo-hexanoyl-ACP:NADP+ oxidoreductase | H+ + NADPH + 5-methyl-3-oxo-hexanoyl-ACP <=> NADP + 5-methyl-3-hydroxy-hexanoyl-ACP | cytosol | 1.1.1.100 | CP001107_1_2787 | -
rxn05389_c0: 7-methyl-3-oxo-octanoyl-ACP:NADP+ oxidoreductase | H+ + NADPH + 7-methyl-3-oxo-octanoyl-ACP <=> NADP + 7-methyl-3-hydroxy-octanoyl-ACP | cytosol | 1.1.1.100 | CP001107_1_2787 | -
rxn05393_c0: 9-methyl-3-oxo-decanoyl-ACP:NADP+ oxidoreductase | H+ + NADPH + 9-methyl-3-oxo-decanoyl-ACP <=> NADP + 9-methyl-3-hydroxy-decanoyl-ACP | cytosol | 1.1.1.100 | CP001107_1_2787 | -
rxn05397_c0: 11-methyl-3-oxo-dodecanoyl-ACP:NADP+ oxidoreductase | H+ + NADPH + 11-methyl-3-oxo-dodecanoyl-ACP <=> NADP + 11-methyl-3-hydroxy-dodecanoyl-ACP | cytosol | 1.1.1.100 | CP001107_1_2787 | -
rxn05401_c0: 13-methyl-3-oxo-tetra-decanoyl-ACP:NADP+ oxidoreductase | H+ + NADPH + 13-methyl-3-oxo-tetra-decanoyl-ACP <=> NADP + 13-methyl-3-hydroxy-tetra-decanoyl-ACP | cytosol | 1.1.1.100 | CP001107_1_2787 | -
rxn05405_c0: 15-methyl-3-oxo-hexa-decanoyl-ACP:NADP+ oxidoreductase | H+ + NADPH + 15-methyl-3-oxo-hexa-decanoyl-ACP <=> NADP + 15-methyl-3-hydroxy-hexa-decanoyl-ACP | cytosol | 1.1.1.100 | CP001107_1_2787 | -
rxn05410_c0: 4-methyl-3-oxo-pentanoyl-ACP:NADP+ oxidoreductase | H+ + NADPH + 4-methyl-3-oxo-pentanoyl-ACP <=> NADP + 4-methyl-3-hydroxy-pentanoyl-ACP | cytosol | 1.1.1.100 | CP001107_1_2787 | -
rxn05414_c0: 6-methyl-3-oxo-heptanoyl-ACP:NADP+ oxidoreductase | H+ + NADPH + 6-methyl-3-oxo-heptanoyl-ACP <=> NADP + 6-methyl-3-hydroxy-heptanoyl-ACP | cytosol | 1.1.1.100 | CP001107_1_2787 | -
rxn05418_c0: 8-methyl-3-oxo-nonanoyl-ACP:NADP+ oxidoreductase | H+ + NADPH + 8-methyl-3-oxo-nonanoyl-ACP <=> NADP + 8-methyl-3-hydroxy-nonanoyl-ACP | cytosol | 1.1.1.100 | CP001107_1_2787 | -
rxn05422_c0: 10-methyl-3-oxo-undecanoyl-ACP:NADP+ oxidoreductase | H+ + NADPH + 10-methyl-3-oxo-undecanoyl-ACP <=> NADP + 10-methyl-3-hydroxy-undecanoyl-ACP | cytosol | 1.1.1.100 | CP001107_1_2787 | -
rxn05426_c0: 12-methyl-3-oxo-tridecanoyl-ACP:NADP+ oxidoreductase | H+ + NADPH + 12-methyl-3-oxo-tridecanoyl-ACP <=> NADP + 12-methyl-3-hydroxy-tridecanoyl-ACP | cytosol | 1.1.1.100 | CP001107_1_2787 | -
rxn05430_c0: 14-methyl-3-oxo-pentadecanoyl-ACP:NADP+ oxidoreductase | H+ + NADPH + 14-methyl-3-oxo-pentadecanoyl-ACP <=> NADP + 14-methyl-3-hydroxy-pentadecanoyl-ACP | cytosol | 1.1.1.100 | CP001107_1_2787 | -
rxn05461_c0: 3-Hydroxyoctodecanoyl-ACP:NADP+ oxidoreductase | H+ + NADPH + 3-Oxooctodecanoyl-ACP <=> NADP + 3-Hydroxyoctodecanoyl-ACP | cytosol | 1.1.1.100 | CP001107_1_2787 | -
rxn05994_c0: acyl-[acyl-carrier-protein]:NAD+ oxidoreductase | H+ + NADH + trans-2,3-Dehydroacyl-[acyl-carrier protein] => NAD + Acyl-[acyl-carrier protein] | cytosol | 1.3.1.9 | CP001107_1_2789 | -
rxn06698_c0: (3R)-3-Hydroxypalmitoyl-[acyl-carrier protein] hydro-lyase | R-3-hydroxypalmitoyl-acyl-carrierprotein- <=> H2O + 2-Hexadecenoyl-[acyl-carrier protein] | cytosol | 4.2.1.59 | - | -
rxn07579_c0: rxn07579 | H+ + NADH + (2E)-Octadecenoyl-[acp] => NAD + Stearoyl-[acyl-carrier protein] | cytosol | 1.3.1.9 | CP001107_1_2789 | -
rxn34724_c0: RXN-9548 | H2O + Stearoyl-[acyl-carrier protein] => H+ + ACP + ocdca | cytosol | 3.1.2.14 | - | -
rxn07997_c0: 3-oxoacyl-[acyl-carrier-protein] synthase (n-C12:1) | H+ + Malonyl-acyl-carrierprotein- + cis-dec-3-enoyl-[acyl-carrier protein] => CO2 + ACP + 3-oxo-cis-dodec-5-enoyl-[acyl-carrier protein] | cytosol | 2.3.1.179, 2.3.1.41 | CP001107_1_2786 | -
rxn07987_c0: 3-oxoacyl-[acyl-carrier-protein] reductase (n-C12:1) | H+ + NADPH + 3-oxo-cis-dodec-5-enoyl-[acyl-carrier protein] <=> NADP + (R)-3-hydroxy-cis-dodec-5-enoyl-[acyl-carrier protein] | cytosol | 1.1.1.100 | CP001107_1_2787 | -
rxn07976_c0: 3-hydroxyacyl-[acyl-carrier-protein] dehydratase (n-C12:1) | (R)-3-hydroxy-cis-dodec-5-enoyl-[acyl-carrier protein] => H2O + trans-3-cis-5-dodecenoyl-[acyl-carrier protein] | cytosol | 4.2.1.59 | - | -
rxn08386_c0: enoyl-[acyl-carrier-protein] reductase (NADH) (n-C12:1) | H+ + NADH + trans-3-cis-5-dodecenoyl-[acyl-carrier protein] <=> NAD + cis-dodec-5-enoyl-[acyl-carrier protein] | cytosol | 1.3.1.9 | CP001107_1_2789 | -
rxn07998_c0: 3-oxoacyl-[acyl-carrier-protein] synthase (n-C14:1) | H+ + Malonyl-acyl-carrierprotein- + cis-dodec-5-enoyl-[acyl-carrier protein] => CO2 + ACP + 3-oxo-cis-myristol-7-eoyl-[acyl-carrier protein] | cytosol | 2.3.1.179, 2.3.1.41 | CP001107_1_2786 | -
rxn07989_c0: 3-oxoacyl-[acyl-carrier-protein] reductase (n-C14:1) | H+ + NADPH + 3-oxo-cis-myristol-7-eoyl-[acyl-carrier protein] <=> NADP + (R)-3-hydroxy-cis-myristol-7-eoyl-[acyl-carrier protein] | cytosol | 1.1.1.100 | CP001107_1_2787 | -
rxn07977_c0: 3-hydroxyacyl-[acyl-carrier-protein] dehydratase (n-C14:1) | (R)-3-hydroxy-cis-myristol-7-eoyl-[acyl-carrier protein] => H2O + trans-3-cis-7-myristoleoyl-[acyl-carrier protein] | cytosol | 4.2.1.59 | - | -
rxn08390_c0: enoyl-[acyl-carrier-protein] reductase (NADH) (n-C14:1) | H+ + NADH + trans-3-cis-7-myristoleoyl-[acyl-carrier protein] <=> NAD + Tetradecenoyl-ACP | cytosol | 1.3.1.9 | CP001107_1_2789 | -
rxn08000_c0: 3-oxoacyl-[acyl-carrier-protein] synthase (n-C16:1) | H+ + Malonyl-acyl-carrierprotein- + Tetradecenoyl-ACP => CO2 + ACP + 3-oxo-cis-palm-9-eoyl-[acyl-carrier protein] | cytosol | 2.3.1.179, 2.3.1.41 | CP001107_1_2786 | -
rxn07991_c0: 3-oxoacyl-[acyl-carrier-protein] reductase (n-C16:1) | H+ + NADPH + 3-oxo-cis-palm-9-eoyl-[acyl-carrier protein] <=> NADP + (R)-3-hydroxy-cis-palm-9-eoyl-[acyl-carrier protein] | cytosol | 1.1.1.100 | CP001107_1_2787 | -
rxn07978_c0: 3-hydroxyacyl-[acyl-carrier-protein] dehydratase (n-C16:1) | (R)-3-hydroxy-cis-palm-9-eoyl-[acyl-carrier protein] => H2O + trans-3-cis-9-palmitoleoyl-[acyl-carrier protein] | cytosol | 4.2.1.59 | - | -
rxn08394_c0: enoyl-[acyl-carrier-protein] reductase (NADH) (n-C16:1) | H+ + NADH + trans-3-cis-9-palmitoleoyl-[acyl-carrier protein] <=> NAD + Hexadecenoyl-ACP | cytosol | 1.3.1.9 | CP001107_1_2789 | -
rxn08002_c0: 3-oxoacyl-[acyl-carrier-protein] synthase (n-C18:1) | H+ + Malonyl-acyl-carrierprotein- + Hexadecenoyl-ACP => CO2 + ACP + 3-oxo-cis-vacc-11-enoyl-[acyl-carrier protein] | cytosol | 2.3.1.179, 2.3.1.41 | CP001107_1_2786 | -
rxn07993_c0: 3-oxoacyl-[acyl-carrier-protein] reductase (n-C18:1) | H+ + NADPH + 3-oxo-cis-vacc-11-enoyl-[acyl-carrier protein] <=> NADP + (R)-3-hydroxy-cis-vacc-11-enoyl-[acyl-carrier protein] | cytosol | 1.1.1.100 | CP001107_1_2787 | -
rxn07980_c0: 3-hydroxyacyl-[acyl-carrier-protein] dehydratase (n-C18:1) | (R)-3-hydroxy-cis-vacc-11-enoyl-[acyl-carrier protein] => H2O + trans-3-cis-11-vacceoyl-[acyl-carrier protein] | cytosol | 4.2.1.59 | - | -
rxn08398_c0: enoyl-[acyl-carrier-protein] reductase (NADH) (n-C18:1) | H+ + NADH + trans-3-cis-11-vacceoyl-[acyl-carrier protein] <=> NAD + Octadecenoyl-ACP | cytosol | 1.3.1.9 | CP001107_1_2789 | -
rxn09456_c0: fatty-acyl-ACP hydrolase | H2O + Octadecanoyl-ACP => H+ + ACP + ocdca | cytosol | 3.1.2.14 | - | -
rxn13667_c0: b-ketoacyl synthetase (Iso-C14:0) | 12 H+ + 8 NADPH + 4 Malonyl-acyl-carrierprotein- + Iso-C6:0 ACP => 4 H2O + 4 CO2 + 8 NADP + 4 ACP + Iso-C14:0 ACP | cytosol | 2.3.1.179, 2.3.1.41 | CP001107_1_2786 | -
rxn13668_c0: b-ketoacyl synthetase (Iso-C15:0) | 12 H+ + 8 NADPH + 4 Malonyl-acyl-carrierprotein- + Iso-C7:0 ACP => 4 H2O + 4 CO2 + 8 NADP + 4 ACP + iso-C15:0 ACP | cytosol | 2.3.1.179, 2.3.1.41 | CP001107_1_2786 | -
rxn13669_c0: b-ketoacyl synthetase (C15:0) | 15 H+ + 10 NADPH + 5 Malonyl-acyl-carrierprotein- + Fatty Acid (n-C5:0 ACP) => 5 H2O + 5 CO2 + 10 NADP + 5 ACP + pentadecanoyl-ACP (n-C15:0ACP) | cytosol | 2.3.1.179, 2.3.1.41 | CP001107_1_2786 | -
rxn13671_c0: b-ketoacyl synthetase (Iso-C16:0) | 15 H+ + 10 NADPH + 5 Malonyl-acyl-carrierprotein- + Iso-C6:0 ACP => 5 H2O + 5 CO2 + 10 NADP + 5 ACP + Iso-C16:0 ACP | cytosol | 2.3.1.179, 2.3.1.41 | CP001107_1_2786 | -
rxn13673_c0: b-ketoacyl synthetase (C17:0) | 18 H+ + 12 NADPH + 6 Malonyl-acyl-carrierprotein- + Fatty Acid (n-C5:0 ACP) => 6 H2O + 6 CO2 + 12 NADP + 6 ACP + heptadecanoyl-ACP (n-C17:0ACP) | cytosol | 2.3.1.179, 2.3.1.41 | CP001107_1_2786 | -

Genes: CP001107_1_2789, CP001107_1_2787, CP001107_1_2783, CP001107_1_2786, CP001107_1_2631, CP001107_1_528